One subsystem of model_synecho (BioSystemsUM/biomeneco), a genome-scale metabolic model of an organism or community that the file does not name: 12 reactions.

reaction | equation | compartment | EC | gene rule | PMID
Dopaquinone => 2-Carboxy-2,3-dihydro-5,6-dihydroxyindole | Dopaquinone → 2-Carboxy-2,3-dihydro-5,6-dihydroxyindole + H+ | cytoplasmic | - | - | -
2-Carboxy-2,3-dihydro-5,6-dihydroxyindole + Betalamic acid <=> Betanidin + H2O | Betalamic acid + 2-Carboxy-2,3-dihydro-5,6-dihydroxyindole + H+ ⇌ Betanidin + H2O | cytoplasmic | - | - | -
4,5-seco-Dopa => Betalamic acid + H2O | 4,5-seco-Dopa → Betalamic acid + H2O | cytoplasmic | - | - | -
2-Descarboxy-cyclo-dopa + Betalamic acid <=> 2-Descarboxy-betanidin + H2O | Betalamic acid + 2-Descarboxy-cyclo-dopa + H+ ⇌ 2-Descarboxy-betanidin + H2O | cytoplasmic | - | - | -
cyclo-Dopa-glucuronylglucoside + Betalamic acid <=> Amaranthin + H2O | Betalamic acid + cyclo-Dopa-glucuronylglucoside ⇌ Amaranthin + H2O | cytoplasmic | - | - | -
3,4-Dihydroxy-L-phenylalanine + Betalamic acid <=> Dopaxanthin + H2O | Betalamic acid + 3,4-Dihydroxy-L-phenylalanine ⇌ Dopaxanthin + H2O | cytoplasmic | - | - | -
Dopamine + Betalamic acid <=> Miraxanthin-V + H2O | Betalamic acid + Dopamine ⇌ Miraxanthin-V + H2O + H+ | cytoplasmic | - | - | -
L-Tyrosine + Betalamic acid <=> Portulacaxanthin II + H2O | Betalamic acid + L-Tyrosine ⇌ Portulacaxanthin II + H2O | cytoplasmic | - | - | -
cyclo-Dopa 5-O-glucoside + Betalamic acid <=> Betanin + H2O | Betalamic acid + cyclo-Dopa 5-O-glucoside ⇌ H2O + Betanin | cytoplasmic | - | - | -
3-Methoxytyramine + Betalamic acid <=> 3-Methoxytyramine-betaxanthin + H2O | Betalamic acid + 3-Methoxytyramine ⇌ 3-Methoxytyramine-betaxanthin + H2O + H+ | cytoplasmic | - | - | -
Dopaxanthin quinone => Betanidin | Dopaxanthin quinone → Betanidin | cytoplasmic | - | - | -
Dopamine quinone => 2-Descarboxy-cyclo-dopa | Dopamine quinone → 2-Descarboxy-cyclo-dopa | cytoplasmic | - | - | -

Subsystem: Betalain biosynthesis